AGORA2 Helicobacter pylori Hp H 10: Lipopolysaccharide biosynthesis
Organism: Helicobacter pylori Hp H 10
31 reactions and 20 genes.
Reactions are grouped by the subsystem they have in other AGORA2 strains.

reaction | equation | compartment | EC | gene rule | PMID
KDOPSr: 3-deoxy-D-manno-octulosonic-acid 8-phosphate synthease, reversible | D-Arabinose 5-phosphate + Water + Phosphoenolpyruvate ⇌ 3-Deoxy-D-manno-octulosonate 8-phosphate + hydrogenphosphate | cytoplasm | 2.5.1.55 | AYS21_RS00360 | -
KDOPP: 3-deoxy-manno-octulosonate-8-phosphatase | Water + 3-Deoxy-D-manno-octulosonate 8-phosphate → 3-Deoxy-D-manno-2-octulosonate + hydrogenphosphate | cytoplasm | 3.1.3.45 | AYS21_RS00255 or WP_000593673.1 | -
KDOCT2: 3-deoxy-manno-octulosonate cytidylyltransferase | CTP + 3-Deoxy-D-manno-2-octulosonate → CMP-3-deoxy-D-manno-octulosonate + Diphosphate | cytoplasm | 2.7.7.38 | AYS21_RS01520 or WP_000656951.1 or AYS21_RS01440 | -
CDOSKT: 3-deoxy-D-manno-octulosonic acid transferase | CMP-3-deoxy-D-manno-octulosonate + KDO-lipid IV(A) ⇌ CMP + proton + KDO(2)-lipid IV(A) | cytoplasm | 2.4.99.13 | - | -
EDTXS1: Endotoxin Synthesis (lauroyl transferase) | Dodecanoyl-ACP (n-C12:0ACP) + KDO(2)-lipid IV(A) → acyl carrier protein + KDO(2)-lipid IV(A) with laurate | cytoplasm | 2.3.1.- | AYS21_RS01770 | -
EDTXS2: Endotoxin Synthesis (myristoyl transferase) | KDO(2)-lipid IV(A) with laurate + Myristoyl-ACP (n-C14:0ACP) → acyl carrier protein + KDO(2)-lipid (A) | cytoplasm | 2.3.1.- | - | -
HEPT1: heptosyltransferase I (LPS core synthesis) | ADP-L-glycero-D-manno-heptose + KDO(2)-lipid (A) → ADP + proton + heptosyl-kdo2-lipidA | cytoplasm | 2.4.1.- | AYS21_RS01765 or WP_000684580.1 | -
HEPT2: heptosyltransferase II (LPS core synthesis) | ADP-L-glycero-D-manno-heptose + heptosyl-kdo2-lipidA → ADP + proton + heptosyl-heptosyl-kdo2-lipidA | cytoplasm | 2.4.1.- | AYS21_RS06720 or AYS21_RS06220 | -
HEPK1: LPS heptose kinase I (LPS core synthesis) | ATP + heptosyl-heptosyl-kdo2-lipidA → ADP + proton + phospho-heptosyl-heptosyl-kdo2-lipidA | cytoplasm | 2.7.1.166 | - | -
HEPT3: heptosyltransferase III (LPS core synthesis) | ADP-L-glycero-D-manno-heptose + phospho-heptosyl-heptosyl-kdo2-lipidA → ADP + proton + heptosyl-phospho-heptosyl-heptosyl-kdo2-lipidA | cytoplasm | 2.4.1.- | - | -
HEPK2: LPS heptose kinase II (LPS core synthesis) | ATP + heptosyl-phospho-heptosyl-heptosyl-kdo2-lipidA → ADP + proton + phospho-heptosyl-phospho-heptosyl-heptosyl-kdo2-lipidA | cytoplasm | 2.7.1.167 | - | -
MOAT3C: 3-deoxy-D-manno-octulosonic acid transferase III (LPS core biosynthesis) | CMP-3-deoxy-D-manno-octulosonate + phospho-heptosyl-phospho-heptosyl-heptosyl-kdo2-lipidA → CMP + proton + kdo-phospho-heptosyl-phospho-heptosyl-heptosyl-kdo2-lipidA | cytoplasm | 2.4.99.12 | - | -
RHAT1: rhamnosyltransferase I (LPS core biosynthesis) | dTDP-L-rhamnose + kdo-phospho-heptosyl-phospho-heptosyl-heptosyl-kdo2-lipidA → dTDP + proton + inner core oligosaccharide lipid A (E coli) | cytoplasm | 2.4.1.- | - | -
GLCTR1: glucosyltransferase I (LPS core synthesis) | inner core oligosaccharide lipid A (E coli) + UDPglucose → glucosyl-inner core oligosaccharide lipid A + proton + UDP | cytoplasm | 2.4.1.- | - | -
GALT1: galactosyltransferase I (LPS core synthesis) | glucosyl-inner core oligosaccharide lipid A + UDPglucose → galactosyl-glucosyl-inner core oligosaccharide lipid A + proton + UDP | cytoplasm | 2.4.1.- | - | -
GLCTR2: glucosyltransferase II (LPS core synthesis) | galactosyl-glucosyl-inner core oligosaccharide lipid A + UDPglucose → glucosyl-galactosyl-glucosyl-inner core oligosaccharide lipid A + proton + UDP | cytoplasm | 2.4.1.- | - | -
GLCTR3: glucosyltransferase III (LPS core synthesis) | glucosyl-galactosyl-glucosyl-inner core oligosaccharide lipid A + UDPglucose → glucosyl-glucosyl-galactosyl-glucosyl-inner core oligosaccharide lipid A + proton + UDP | cytoplasm | 2.4.1.- | - | -
HEPT4: heptosyltransferase IV (LPS core synthesis) | ADP-L-glycero-D-manno-heptose + glucosyl-glucosyl-galactosyl-glucosyl-inner core oligosaccharide lipid A → ADP + core oligosaccharide lipid A + proton | cytoplasm | 2.4.1.56 | - | -
MOAT: 3-deoxy-D-manno-octulosonic acid transferase | CMP-3-deoxy-D-manno-octulosonate + 2,3,23-Tetrakis(beta-hydroxymyristoyl)-D-glucosaminyl-1,6-beta-D-glucosamine 1,4-bisphosphate → CMP + proton + KDO-lipid IV(A) | cytoplasm | 2.4.99.12 | - | -
KDOS: 3-Deoxy-D-manno-octulosonate synthase | D-Arabinose + Pyruvate → 3-Deoxy-D-manno-2-octulosonate | cytoplasm | 4.1.2.23 | - | -
S7PIr: sedoheptulose 7-phosphate isomerase (reversible) | Sedoheptulose 7-phosphate ⇌ D-Glycero-D-manno-heptose 7-phosphate | cytoplasm | 5.3.1.- | - | -
GMHEPK: D-glycero-D-manno-heptose 7-phosphate kinase | ATP + D-Glycero-D-manno-heptose 7-phosphate → ADP + D-Glycero-D-manno-heptose 1,7-bisphosphate + proton | cytoplasm | 2.7.1.167, 2.7.7.70 | - | -
GMHEPPA: D-glycero-D-manno-heptose 1,7-bisphosphate phosphatase | D-Glycero-D-manno-heptose 1,7-bisphosphate + Water → D-Glycero-D-manno-heptose 1-phosphate + hydrogenphosphate | cytoplasm | 3.1.3.82, 3.1.3.83 | AYS21_RS05050 | -
GMHEPAT: D-glycero-D-manno-hepose 1-phosphate adenyltransferase | ATP + D-Glycero-D-manno-heptose 1-phosphate + proton → ADP-D-glycero-D-manno-heptose + Diphosphate | cytoplasm | 2.7.1.167, 2.7.7.70 | - | -
AGMHE: ADP-D-glycero-D-manno-heptose epimerase | ADP-D-glycero-D-manno-heptose → ADP-L-glycero-D-manno-heptose | cytoplasm | 5.1.3.20 | AYS21_RS05045 | -
TDPDRRr: dTDP-4-dehydrorhamnose reductase, reversible | dTDP-4-dehydro-6-deoxy-L-mannose(2-) + proton + Nicotinamide adenine dinucleotide phosphate - reduced ⇌ dTDP-L-rhamnose + Nicotinamide adenine dinucleotide phosphate | cytoplasm | 1.1.1.133 | - | -
UHGADA: UDP-3-O-acetylglucosamine deacetylase | Water + UDP-3-O-(3-hydroxytetradecanoyl)-N-acetylglucosamine → Acetate + UDP-3-O-(3-hydroxytetradecanoyl)-D-glucosamine | cytoplasm | 3.5.1.108 | WP_000815226.1 or AYS21_RS02335 | -
U23GAAT: UDP-3-O-(3-hydroxymyristoyl)glucosamine acyltransferase | (R)-3-Hydroxytetradecanoyl-[acyl-carrier protein] + UDP-3-O-(3-hydroxytetradecanoyl)-D-glucosamine → acyl carrier protein + proton + UDP-2,3-bis(3-hydroxytetradecanoyl)glucosamine | cytoplasm | 2.3.1.191 | AYS21_RS01340 | -
LPADSS: Lipid A disaccaride synthase | 2,3-Bis(3-hydroxytetradecanoyl)-beta-D-glucosaminyl 1-phosphate + UDP-2,3-bis(3-hydroxytetradecanoyl)glucosamine → proton + Lipid A Disaccharide + UDP | cytoplasm | 2.4.1.182 | AYS21_RS05085 or WP_001142273.1 | -
TDSK: Tetraacyldisaccharide 4kinase | ATP + Lipid A Disaccharide → ADP + proton + 2,3,23-Tetrakis(beta-hydroxymyristoyl)-D-glucosaminyl-1,6-beta-D-glucosamine 1,4-bisphosphate | cytoplasm | 2.7.1.130 | WP_000833892.1 or AYS21_RS02020 | -
USHD: UDP-sugar hydrolase | Water + UDP-2,3-bis(3-hydroxytetradecanoyl)glucosamine → 2 proton + 2,3-Bis(3-hydroxytetradecanoyl)-beta-D-glucosaminyl 1-phosphate + UMP | cytoplasm | 3.6.1.45 | - | -

Genes: AYS21_RS05045, AYS21_RS01770, AYS21_RS05050, AYS21_RS01765, WP_000684580.1, AYS21_RS06720, AYS21_RS06220, AYS21_RS01520, WP_000656951.1, AYS21_RS01440, AYS21_RS00255, WP_000593673.1, AYS21_RS00360, AYS21_RS05085, WP_001142273.1, WP_000833892.1, AYS21_RS02020, AYS21_RS01340, WP_000815226.1, AYS21_RS02335